Selenocompound metabolism in Corynebacterium urealyticum DSM 7111
Subsystem of 1267754.3 (emmamglass/PATHGENN), a genome-scale metabolic model of Corynebacterium urealyticum DSM 7111. It holds 5 reactions and 17 genes.
The model file names no subsystems; reactions are grouped by the subsystem or pathway that their identifiers have in BiGG, VMH, KEGG or MetaCyc, so a group may be only a fragment of its pathway.
Gene identifiers with a prefix, such as alus:STSP2_00020, appear to be sequence matches in KEGG and can belong to other species.

reaction | equation | compartment | EC | gene rule | PMID
ATP:selenate adenylyltransferase | Selenate + ATP <-> PPi + Adenylylselenate | cytosol | 2.7.7.4 | alus:STSP2_00020 or cua:CU7111_1681 or bbt:BBta_6984 or rpc:RPC_4017 or bra:BRADO1063 or gak:X907_0578 or cua:CU7111_1680 or xau:Xaut_1400 | -
Selenocystathionine L-homocysteine-lyase (deaminating) | Selenocystathionine + H2O <-> Selenohomocysteine + NH3 + Pyruvate | cytosol | 4.4.1.8 | cur:cu1343 | -
5-methyltetrahydropteroyltri-L-glutamate:L-selenohomocysteine Se-methyltransferase | 5-Methyltetrahydropteroyltri-L-glutamate + Selenohomocysteine <-> Tetrahydropteroyltri-L-glutamate + Selenomethionine | cytosol | 2.1.1.13, 2.1.1.14 | cua:CU7111_1704 or cur:cu1584 | -
Hydrogen selenide:NADP+ oxidoreductase | Selenite + 3 NADPH + 4 H+ <-> 3 H2O + 3 NADP + Selenide | cytosol | 1.8.1.-, 1.8.1.9 | req:REQ_25220 or mrh:MycrhN_4150 or cua:CU7111_1936 or nad:NCTC11293_04798 or taci:TDSAC_0959 or msal:DSM43276_02439 | -
methaneselenol:NADP+ oxidoreductase | Methylselenic acid + 2 NADPH + 3 H+ <-> Methaneselenol + 2 H2O + 2 NADP | cytosol | 1.8.1.9 | req:REQ_25220 or mrh:MycrhN_4150 or cua:CU7111_1936 or nad:NCTC11293_04798 or taci:TDSAC_0959 or msal:DSM43276_02439 | -

Genes: alus:STSP2_00020, cua:CU7111_1681, bbt:BBta_6984, rpc:RPC_4017, bra:BRADO1063, gak:X907_0578, cua:CU7111_1680, xau:Xaut_1400, cur:cu1343, req:REQ_25220, mrh:MycrhN_4150, cua:CU7111_1936, nad:NCTC11293_04798, taci:TDSAC_0959, msal:DSM43276_02439, cua:CU7111_1704, cur:cu1584